One subsystem of Escherichia coli str. K-12 substr. MG1655 (brsynth/rpExtractSink), a genome-scale metabolic model of Escherichia coli K-12: 9 reactions and 8 genes.
The model file names no subsystems; reactions are grouped by the subsystem or pathway that their identifiers have in BiGG, VMH, KEGG or MetaCyc, so a group may be only a fragment of its pathway.

- H2O + XMP → xanthosine + phosphate in the periplasmic space. R40B289AD (EC 3.1.3.5), encoded by APHA_ECOLI or USHA_ECOLI.
- IMP + H2O → inosine + phosphate in the periplasmic space. R4F682028 (EC 3.1.3.5, 3.1.3.99), encoded by APHA_ECOLI or USHA_ECOLI.
- IMP + H2O + NAD(+) → H(+) + NADH + XMP in the cytoplasm. R66288949 (EC 1.1.1.205), encoded by IMDH_ECOLI.
- H2O + XMP → xanthosine + phosphate in the cytoplasm. RE502D1FD (EC 3.1.3.5), encoded by SURE_ECOLI.
- H2O + xanthosine → xanthine + D-ribose in the cytoplasm. R86A29F14 (EC 3.2.2.1), encoded by RIHC_ECOLI.
- xanthine + H2O + NAD(+) → H(+) + NADH + urate in the cytoplasm. RC632F7CC (EC 1.17.1.4), encoded by XDHA_ECOLI and XDHB_ECOLI and XDHC_ECOLI.
- IMP + H2O → inosine + phosphate in the cytoplasm. R8796A875 (EC 3.1.3.5, 3.1.3.99), encoded by SURE_ECOLI.
- H2O + inosine → hypoxanthine + D-ribose in the cytoplasm. RF9CBCBAA (EC 3.2.2.1, 3.2.2.2, 3.2.2.8), encoded by RIHC_ECOLI.
- H2O + hypoxanthine + NAD(+) → H(+) + NADH + xanthine in the cytoplasm. R9716CFA1 (EC 1.17.1.4), encoded by XDHA_ECOLI and XDHB_ECOLI and XDHC_ECOLI.

Genes: APHA_ECOLI, USHA_ECOLI, IMDH_ECOLI, RIHC_ECOLI, SURE_ECOLI, XDHA_ECOLI, XDHB_ECOLI, XDHC_ECOLI

Subsystem: metacyc:adenosine nucleotides degradation I